Andres (Talon-Jost/SynCom): glycerol-3-phosphate to hydrogen peroxide electron transport
Organism: an organism or community that the file does not name
7 reactions.

1. glycerol-3-phosphate dehydrogenase (menaquinone 7), EC 1.1.5.3
   Glycerol-3-phosphate + Menaquinone 7 => Glycerone-phosphate + mql7  (cytosol)

2. sn-glycerol 3-phosphate:ubiquinone-8 oxidoreductase, EC 1.1.5.3
   Glycerol-3-phosphate + Ubiquinone-8 => Glycerone-phosphate + Ubiquinol-8  (cytosol)

3. glycerol-3-phosphate dehydrogenase (menaquinone-8), EC 1.1.5.3
   Glycerol-3-phosphate + Menaquinone 8 => Glycerone-phosphate + Menaquinol 8  (cytosol)

4. anaerobic glycerol-3-phosphate dehydrogenase, EC 1.1.5.3
   Glycerol-3-phosphate + 2-Demethylmenaquinone 8 => Glycerone-phosphate + 2-Demethylmenaquinol 8  (cytosol)

5. glycerol-3-phosphate dehydrogenase (methylmenaquinone 7), EC 1.1.5.3
   Glycerol-3-phosphate + methylmenaquinone 7 => Glycerone-phosphate + methymenaquinol 7  (cytosol)

6. sn-glycerol 3-phosphate:ubiquinone oxidoreductase, EC 1.1.5.3
   Glycerol-3-phosphate + Q => Glycerone-phosphate + QH2  (cytosol)

7. sn-glycerol 3-phosphate:quinone oxidoreductase, EC 1.1.5.3
   Glycerol-3-phosphate + Chinone => Glycerone-phosphate + Quinol  (cytosol)